One subsystem of The Consensus Genome-Scale Metabolic Model of Yeast (hongzhonglu/digital_cell_course), a genome-scale metabolic model of Saccharomyces cerevisiae S288C: 13 reactions and 21 genes.

reaction | equation | compartment | EC | gene rule | PMID
hydrogen peroxide reductase (thioredoxin) | H+ + hydrogen peroxide + TRX1 => 2 H2O + TRX1 disulphide | peroxisome | 1.11.1.15 | (TRX2 and AHP1) or (TRX1 and AHP1) | 14640681
thioredoxin reductase (NADPH) | NADPH + TRX1 disulphide => NADP(+) + TRX1 | cytoplasm | 1.8.1.9 | (TRR1 and TRX2) or (TRR1 and TRX1) or TRR1 | -
Glutathione S-transferase 1 (EC 2.5.1.18) (GST-I) | RX + glutathione <=> HX + R-S-glutathione | endoplasmic reticulum | 2.5.1.18 | GTT1 | -
Cys-Gly metallodipeptidase DUG1 (EC 3.4.13.-) (Deficient in utilization of glutathione protein 1) (GSH degradosomal complex subunit DUG1) | H2O + R-S-Cysteinylglycine <=> L-glycine + S-Substituted L-cysteine | cytoplasm | 3.4.13.- | DUG1 | -
L-cysteinylglycine dipeptidase | H2O + L-cysteinylglycine <=> L-cysteine + L-glycine | cytoplasm | 3.4.13.- | DUG1 | -
S-adenosylmethioninamine:cadaverine 3-aminopropyltransferase | S-adenosylmethioninamine + cadaverine => 5'-S-methyl-5'-thioadenosine + H+ + aminopropylcadaverine | cytoplasm | 2.5.1.16 | SPE3 or SPE4 | -
glutathione oxidoreductase | glutathione disulfide + H+ + NADPH => 2 glutathione + NADP(+) | cytoplasm | 1.8.1.7 | (GRX1 and GLR1) or (GRX3 and GLR1) or (GRX2 and GLR1) or (GRX4 and GLR1) | -
glutathione peridoxase | 2 glutathione + hydrogen peroxide => glutathione disulfide + 2 H2O | cytoplasm | 1.11.1.15, 1.11.1.9 | URE2 or GPX2 or GRX1 or GRX2 or HYR1 or GPX1 | -
glutathione:dehydroascorbate oxidoreductase | 2 glutathione + dehydroascorbate <=> glutathione disulfide + ascorbate | cytoplasm | 2.5.1.18, 1.8.5.1 | ECM4 | -
Glutathione-specific gamma-glutamylcyclotransferase (Gamma-GCG) (EC 4.3.2.-) | glutathione => L-cysteinylglycine + 5-oxo-L-proline | cytoplasm | 4.3.2.- | GCG1 | -
Glutathione S-transferase 1 (EC 2.5.1.18) (GST-I) | glutathione + RX <=> HX + R-S-glutathione | cytoplasm | 2.5.1.18 | GTO3 or ECM4 | -
glutathione oxidoreductase | glutathione disulfide + H+ + NADPH => 2 glutathione + NADP(+) | mitochondrion | 1.8.1.7 | GRX5 and GLR1 | 14672937
glutathione peroxidase, mitochondria | 2 glutathione + hydrogen peroxide => glutathione disulfide + 2 H2O | mitochondrion | - | GRX5 | 12138088

Genes: GRX1, GLR1, GRX3, GRX2, GRX4, GRX5, URE2, GPX2, HYR1, GPX1, TRX2, AHP1, TRX1, TRR1, GCG1, GTT1, GTO3, ECM4, DUG1, SPE3, SPE4

Subsystem: Glutathione metabolism